Peptidoglycan biosynthesis in Listeria monocytogenes serotype 1/2a str. 08-6997
Subsystem of 1196184.3 (emmamglass/PATHGENN), a genome-scale metabolic model of Listeria monocytogenes serotype 1/2a str. 08-6997. It holds 8 reactions and 10 genes.
The model file names no subsystems; reactions are grouped by the subsystem or pathway that their identifiers have in BiGG, VMH, KEGG or MetaCyc, so a group may be only a fragment of its pathway.
The model names genes by KEGG entries, such as lmn:LM5578_1770. These are probably homologs, not this organism's own genes.

- Bactoprenyl diphosphate + H2O → Phosphate + 2 H+ + Undecaprenylphosphate in the cytosol. Undecaprenyl-diphosphate phosphohydrolase (EC 3.6.1.27), encoded by lmn:LM5578_1770 or lmo:lmo2017.
- UDPMurAc(oyl-L-Ala-D-gamma-Glu-L-Lys-D-Ala-D-Ala) + Undecaprenylphosphate ⇌ MurAc(oyl-L-Ala-D-gamma-Glu-L-Lys-D-Ala-D-Ala)-diphospho- undecaprenol + UMP in the cytosol. Udpmurac(Oyl-L-Ala-D-Gamma-Glu-L-Lys-D-Ala-D-Ala):Undecaprenyl-Phosphate Phospho-N-Acetylmuramoyl-Pentapeptide-Transferase (EC 2.7.8.13), encoded by lmo:lmo2037.
- Undecaprenylphosphate + UDP-N-acetylmuramoyl-L-alanyl-D-glutamyl-6-carboxy-L-lysyl-D-alanyl- D-alanine ⇌ UMP + Undecaprenyl-diphospho-N-acetylmuramoyl-L-alanyl-D-glutamyl-meso-2-6-diaminopimeloyl-D-alanyl-D-alanine in the cytosol. Udp-N-Acetylmuramoyl-L-Alanyl-Gamma-D-Glutamyl-Meso-2,6-Diaminopimeloyl-D-Alanyl-D-Alanine:Undecaprenyl-Phosphate Phospho-N-Acetylmuramoyl-Pentapeptide-Transferase (EC 2.7.8.13), encoded by lmo:lmo2037.
- Undecaprenyl-diphospho-N-acetylmuramoyl-L-alanyl-D-glutamyl-meso-2-6-diaminopimeloyl-D-alanyl-D-alanine + UDP-N-acetylglucosamine ⇌ Undecaprenyl-diphospho-N-acetylmuramoyl--N-acetylglucosamine-L-ala-D-glu-meso-2-6-diaminopimeloyl-D-ala-D-ala + UDP in the cytosol. Udp-N-Acetyl-D-Glucosamine:Undecaprenyl-Diphospho-N-Acetylmuramoyl-L-Alanyl-Gamma-D-Glutamyl-Meso-2,6-Diaminopimeloyl-D-Alanyl-D-Alanine 4-Beta-N-Acetylglucosaminlytransferase (EC 2.4.1.227), encoded by lxy:O159_16300 or lmn:LM5578_2238.
- MurAc(oyl-L-Ala-D-gamma-Glu-L-Lys-D-Ala-D-Ala)-diphospho- undecaprenol + UDP-N-acetylglucosamine ⇌ Undecaprenyl-diphospho-N-acetylmuramoyl-(N-acetylglucosamine)-L-alanyl-gamma-D-glutamyl-L-lysyl-D-alanyl-D-alanine + UDP in the cytosol. Udp-N-Acetyl-D-Glucosamine:N-Acetyl-Alpha-D-Muramyl(Oyl-L-Ala-Gamma-D-Glu-L-Lys-D-Ala-D-Ala)-Diphosphoundecaprenol 4-Beta-N-Acetylglucosaminlytransferase (EC 2.4.1.227), encoded by lxy:O159_16300 or lmn:LM5578_2238.
- UDP-N-acetylmuramoyl-L-alanyl-D-glutamyl-L-lysine + ATP + Ala-Ala ⇌ UDP-N-acetylmuramoyl-L-alanyl-D-glutamyl-L-lysyl-D-alanyl-D-alanine + ADP + Phosphate + H+ in the cytosol. Udp-N-Acetylmuramoyl-L-Alanyl-D-Glutamyl-L-Lysine:Alanyl-D-Alanine Ligase (Adp-Forming) (EC 6.3.2.10), encoded by dsf:UWK_01734 or kim:G3T16_04170 or halk:CUU95_12670 or hmo:HM1_1592 or lmn:LM5578_0935.
- ATP + L-Lysine + UDP-N-acetylmuramoyl-L-alanyl-D-glutamate → UDP-N-acetylmuramoyl-L-alanyl-gamma-D-glutamyl-L-lysine + ADP + Phosphate + H+ in the cytosol. UDP-N-acetylmuramoyl-L-alanyl-D-glutamate:L-lysine ligase (EC 6.3.2.7), no gene assigned.
- ATP + Ala-Ala + UDP-N-acetylmuramoyl-L-alanyl-gamma-D-glutamyl-L-lysine → UDPMurAc(oyl-L-Ala-D-gamma-Glu-L-Lys-D-Ala-D-Ala) + ADP + Phosphate + H+ in the cytosol. UDP-N-acetylmuramoyl-L-alanyl-D-glutamyl-L-lysine:alanyl-D-alanine (EC 6.3.2.10), no gene assigned.